One subsystem of Bacteroides dorei DSM 17855 (cgj-tang/MAMBO_MCMC_run), a genome-scale metabolic model of Phocaeicola dorei DSM 17855: 8 reactions and 7 genes.
The model file names no subsystems; reactions are grouped by the subsystem or pathway that their identifiers have in BiGG, VMH, KEGG or MetaCyc, so a group may be only a fragment of its pathway.

- adenosyl-cobyric acid + 1-Aminopropan-2-ol + ATP => Adenosyl cobinamide + ADP + H+ + phosphate in the cytosol. adenosylcobinamide-phosphate synthase (EC 6.3.1.10), encoded by 0000000.0.peg.2572.
- adenosyl-cobyric acid + D-1-Aminopropan-2-ol O-phosphate + ATP => Adenosyl cobinamide phosphate + ADP + H+ + phosphate in the cytosol. adenosylcobinamide-phosphate synthase (EC 6.3.1.10), encoded by 0000000.0.peg.2572.
- S-Adenosyl-L-methionine + cobalt-precorrin 4 => S-Adenosyl-L-homocysteine + cobalt-precorrin 5 + H+ in the cytosol. precorrin-4 C11-methyltransferase (EC 2.1.1.133), encoded by 0000000.0.peg.2599.
- S-Adenosyl-L-methionine + cobalt-precorrin 5 + H2O => acetaldehyde + S-Adenosyl-L-homocysteine + cobalt-precorrin 6 + H+ in the cytosol. precorrin-5 C1-methyltransferase (EC 2.1.1.-), encoded by 0000000.0.peg.2600.
- 2 S-Adenosyl-L-methionine + cobalt-dihydro-precorrin 6 => 2 S-Adenosyl-L-homocysteine + CO2 + cobalt-precorrin 8 + H+ in the cytosol. precorrin-6Y C5,15-methyltransferase (decarboxylating) (EC 2.1.1.132), encoded by 0000000.0.peg.2598.
- cobalt-precorrin 8 <=> Cobyrinate in the cytosol. precorrin-8X methylmutase (EC 5.4.1.2), encoded by 0000000.0.peg.2597.
- 2 ATP + Cobyrinate + 2 L-glutamine + H2O => 2 ADP + Cob(II)yrinate a,c diamide + 2 L-glutamate(1-) + H+ + Diphosphate in the cytosol. Cob(II)yrinate a,c-diamide synthase (glutamine-hydrolysing) (EC 6.3.1.-), encoded by 0000000.0.peg.2576.
- 2 Cob(II)yrinate a,c diamide + NADH => 2 Cob(I)yrinate a,c diamide + H+ + NAD+ in the cytosol. cob(II)yrinic acid a,c-diamide reductase (EC 1.16.8.1), encoded by 483217.6.peg.2576.

Genes: 0000000.0.peg.2572, 0000000.0.peg.2599, 0000000.0.peg.2600, 0000000.0.peg.2598, 0000000.0.peg.2597, 483217.6.peg.2576, 0000000.0.peg.2576

Subsystem: Vitamins and Cofactor Biosynthesis